AGORA2 Enterococcus faecalis 5952: Glycerophospholipid metabolism (part 1 of 2)
Organism: Enterococcus faecalis 5952
156 reactions and 20 genes.

1. 14-methyl-hexa-decanoyl-ACP[acyl-carrier-protein] transferase (AIHPDCOATA), EC 2.3.1.180
   14-methyl-hexa-decanoyl-ACP + Coenzyme A <=> acyl carrier protein + fa12coa,Anteiso-C17:0 CoA Anteisoheptadecanoyl-CoA  (cytosol)
   Genes: UMY_RS07630

2. 2-methylbutanoyl-CoA[acyl-carrier-protein] transferase (2MBCOATA), EC 2.3.1.180
   2-methylbutanoyl-CoA(4-) + acyl carrier protein <=> 2-methylbutanoyl-ACP,2-methylbutyryl-ACP + Coenzyme A  (cytosol)
   Genes: UMY_RS07630

3. 12-methyl-tetra-decanoyl-ACP[acyl-carrier-protein] transferase (AIPDCOATA), EC 2.3.1.180
   12-methyl-tetra-decanoyl-ACP + Coenzyme A <=> acyl carrier protein + fa4coa,Anteiso-C15:0 CoA Anteisopentadecanoyl-CoA  (cytosol)
   Genes: UMY_RS07630

4. 2-methylpropionyl-CoA[acyl-carrier-protein] transferase (IBCOATA), EC 2.3.1.180
   acyl carrier protein + isobutyryl-CoA(4-) <=> 2-methylpropionyl-ACP,isobutyryl-ACP + Coenzyme A  (cytosol)
   Genes: UMY_RS07630

5. 14-methyl-pentadecanoyl-ACP[acyl-carrier-protein] transferase (IHDCOATA), EC 2.3.1.180
   14-methyl-pentadecanoyl-ACP + Coenzyme A <=> acyl carrier protein + fa6coa,Iso-C16:0 CoA Isohexadecanoyl-CoA  (cytosol)
   Genes: UMY_RS07630

6. 15-methyl-hexa-decanoyl-ACP[acyl-carrier-protein] transferase (IHPDCOATA), EC 2.3.1.180
   15-methyl-hexa-decanoyl-ACP + Coenzyme A <=> acyl carrier protein + fa11coa, Iso-C17:0 CoA Isoheptadecanoyl-CoA  (cytosol)
   Genes: UMY_RS07630

7. 13-methyl-tetra-decanoyl-ACP[acyl-carrier-protein] transferase (IPDCOATA), EC 2.3.1.180
   13-methyl-tetra-decanoyl-ACP + Coenzyme A <=> acyl carrier protein + fa3coa,Iso-C15:0 CoA Isopentadecanoyl-CoA  (cytosol)
   Genes: UMY_RS07630

8. 12-methyl-tridecanoyl-ACP[acyl-carrier-protein] transferase (ITDCOATA), EC 2.3.1.180
   12-methyl-tridecanoyl-ACP + Coenzyme A <=> acyl carrier protein + fa1coa,Iso-C14:0 CoA Isotetradecanoyl-CoA  (cytosol)
   Genes: UMY_RS07630

9. 3-methylbutanoyl-CoA[acyl-carrier-protein] transferase (IVCOATA), EC 2.3.1.180
   acyl carrier protein + Isovaleryl-CoA <=> 3-methylbutanoyl-ACP,isovaleryl-ACP + Coenzyme A  (cytosol)
   Genes: UMY_RS07630

10. hexadecanoyl-ACP[acyl-carrier-protein] transferase (PMTCOATA), EC 2.3.1.180
   Coenzyme A + Palmitoyl-ACP (n-C16:0ACP) <=> acyl carrier protein + Palmitoyl-CoA (n-C16:0CoA)  (cytosol)
   Genes: UMY_RS07630

11. stearyl-ACP[acyl-carrier-protein] transferase (STCOATA), EC 2.3.1.180
   Coenzyme A + Octadecanoyl-ACP (n-C18:0ACP) <=> acyl carrier protein + Stearoyl-CoA (n-C18:0CoA)  (cytosol)
   Genes: UMY_RS07630

12. tetradecanoyl-ACP[acyl-carrier-protein] transferase (TDCOATA), EC 2.3.1.180
   Coenzyme A + Myristoyl-ACP (n-C14:0ACP) <=> acyl carrier protein + Tetradecanoyl-CoA (n-C14:0CoA)  (cytosol)
   Genes: UMY_RS07630

13. myristoyl-1-acylglycerol-3-phosphate O-acyltransferase (ACOAAGPAT140), EC 2.3.1.51
   1-tetradecanoyl-sn-glycerol 3-phosphate + Tetradecanoyl-CoA (n-C14:0CoA) => Coenzyme A + 1,2-ditetradecanoyl-sn-glycerol 3-phosphate  (cytosol)
   Genes: UMY_RS06705

14. CDP-diacylglycerol synthetase (n-C14:0) (DASYN140), EC 2.7.7.41
   CTP + proton + 1,2-ditetradecanoyl-sn-glycerol 3-phosphate => CDP-1,2-ditetradecanoylglycerol + Diphosphate  (cytosol)
   Genes: UMY_RS05950

15. Phosphatidylglycerol synthase (n-C14:0) (PGSA140), EC 2.7.8.5
   CDP-1,2-ditetradecanoylglycerol + Glycerol 3-phosphate => CMP + proton + Phosphatidylglycerophosphate (ditetradecanoyl, n-C14:0)  (cytosol)
   Genes: UMY_RS08805

16. stearoyl-1-acylglycerol-3-phosphate O-acyltransferase (ACOAAGPAT180), EC 2.3.1.51
   1-octadecanoyl-sn-glycerol 3-phosphate + Stearoyl-CoA (n-C18:0CoA) => Coenzyme A + 1,2-dioctadecanoyl-sn-glycerol 3-phosphate  (cytosol)
   Genes: UMY_RS06705

17. CDP-diacylglycerol synthetase (n-C18:0) (DASYN180), EC 2.7.7.41
   CTP + proton + 1,2-dioctadecanoyl-sn-glycerol 3-phosphate => CDP-1,2-dioctadecanoylglycerol + Diphosphate  (cytosol)
   Genes: UMY_RS05950

18. Phosphatidylglycerol synthase (n-C18:0) (PGSA180), EC 2.7.8.5
   CDP-1,2-dioctadecanoylglycerol + Glycerol 3-phosphate => CMP + proton + Phosphatidylglycerophosphate (dioctadecanoyl, n-C18:0)  (cytosol)
   Genes: UMY_RS08805

19. phosphatidylglycerol phosphate phosphatase (n-C18:0) (PGPP180), EC 3.1.3.27
   Water + Phosphatidylglycerophosphate (dioctadecanoyl, n-C18:0) => Phosphatidylglycerol (dioctadecanoyl, n-C18:0) + hydrogenphosphate  (cytosol)

20. stearoyl-cardiolipin synthase (CLPNS180), EC 2.7.8.-
   2 Phosphatidylglycerol (dioctadecanoyl, n-C18:0) <=> cardiolipin (tetraoctadecanoyl, n-C18:0) + Glycerol  (cytosol)
   Genes: UMY_RS11385 or UMY_RS16215

21. myristoyl-cardiolipin synthase (CLPNS140), EC 2.7.8.-
   2 Phosphatidylglycerol (ditetradecanoyl, n-C14:0) <=> cardiolipin (tetratetradecanoyl, n-C14:0) + Glycerol  (cytosol)
   Genes: UMY_RS16215 or UMY_RS11385

22. palmitoyl-cardiolipin synthase (CLPNS160), EC 2.7.8.-
   2 Phosphatidylglycerol (dihexadecanoyl, n-C16:0) <=> cardiolipin (tetrahexadecanoyl, n-C16:0) + Glycerol  (cytosol)
   Genes: UMY_RS11385 or UMY_RS16215

23. anteisopentadecanoyl-cardiolipin synthase (CLPNSAI15), EC 2.7.8.-
   2 Phosphatidylglycerol (12-methyl-tetradecanoyl, anteiso-C15) <=> cardiolipin (12-methyl-tetradecanoyl, anteiso-C15) + Glycerol  (cytosol)
   Genes: UMY_RS16215 or UMY_RS11385

24. anteisoheptadecanoyl-cardiolipin synthase (CLPNSAI17), EC 2.7.8.-
   2 Phosphatidylglycerol (14-methyl-hexadecanoyl, anteiso-C17) <=> cardiolipin (14-methyl-hexadecanoyl, anteiso-C17) + Glycerol  (cytosol)
   Genes: UMY_RS16215 or UMY_RS11385

25. isotetradecanoyl-cardiolipin synthase (CLPNSI14), EC 2.7.8.-
   2 Phosphatidylglycerol (12-methyltridecanoyl, iso-C14) <=> cardiolipin (12-methyl-tridecanoyl, iso-C14) + Glycerol  (cytosol)
   Genes: UMY_RS11385 or UMY_RS16215

26. isopentadecanoyl-cardiolipin synthase (CLPNSI15), EC 2.7.8.-
   2 Phosphatidylglycerol (13-methyltetradecanoyl, iso-C15) <=> cardiolipin (13-methyl-tetradecanoyl, iso-C15) + Glycerol  (cytosol)
   Genes: UMY_RS11385 or UMY_RS16215

27. isohexadecanoyl-cardiolipin synthase (CLPNSI16), EC 2.7.8.-
   2 Phosphatidylglycerol (14-methylpentadecanoyl, iso-C16) <=> cardiolipin (14-methyl-pentadecanoyl, iso-C16) + Glycerol  (cytosol)
   Genes: UMY_RS11385 or UMY_RS16215

28. isoheptadecanoyl-cardiolipin synthase (CLPNSI17), EC 2.7.8.-
   2 Phosphatidylglycerol (15-methyl-hexadecanoyl, iso-C17) <=> cardiolipin (15-methyl-hexadecanoyl, iso-C17) + Glycerol  (cytosol)
   Genes: UMY_RS16215 or UMY_RS11385

29. Glycerol dehydrogenase (GLYCDx), EC 1.1.1.6
   Glycerol + Nicotinamide adenine dinucleotide => glycerone + proton + Nicotinamide adenine dinucleotide - reduced  (cytosol)
   Genes: UMY_RS15305 or UMY_RS08780

30. Glycerol Kinase (GLYK), EC 2.7.1.30
   ATP + Glycerol => ADP + Glycerol 3-phosphate + proton  (cytosol)
   Genes: UMY_RS17625

31. glycerol-3-phosphate acyltransferase (C12:0) (G3PAT120), EC 2.3.1.15
   Dodecanoyl-ACP (n-C12:0ACP) + Glycerol 3-phosphate => 1-acyl-sn-glycerol 3-phosphate(2-) + acyl carrier protein  (cytosol)
   Genes: UMY_RS08625 and unknown gene

32. 1-tetradecanoyl-sn-glycerol 3-phosphate O-acyltransferase (n-C12:0) (AGPAT120), EC 2.3.1.51
   1-acyl-sn-glycerol 3-phosphate(2-) + Dodecanoyl-ACP (n-C12:0ACP) => acyl carrier protein + 1,2-didodecanoyl-sn-glycerol 3-phosphate  (cytosol)
   Genes: UMY_RS06705

33. CDP-diacylglycerol synthetase (n-C12:0) (DASYN120), EC 2.7.7.41
   CTP + proton + 1,2-didodecanoyl-sn-glycerol 3-phosphate => CDP-1,2-didodecanoylglycerol + Diphosphate  (cytosol)
   Genes: UMY_RS05950

34. Phosphatidylglycerol synthase (n-C12:0) (PGSA120), EC 2.7.8.5
   CDP-1,2-didodecanoylglycerol + Glycerol 3-phosphate => CMP + proton + Phosphatidylglycerophosphate (didodecanoyl, n-C12:0)  (cytosol)
   Genes: UMY_RS08805

35. Lysophospholipase L1 (2-acylglycerophosphotidate, n-C12:0) (LPLIPAL1A120), EC 3.1.1.5
   1-acyl-sn-glycerol 3-phosphate(2-) + Water => laurate + Glycerol 3-phosphate + proton  (cytosol)
   Genes: UMY_RS04460

36. glycerol-3-phosphate acyltransferase (C14:0) (G3PAT140), EC 2.3.1.15
   Glycerol 3-phosphate + Myristoyl-ACP (n-C14:0ACP) => 1-tetradecanoyl-sn-glycerol 3-phosphate + acyl carrier protein  (cytosol)
   Genes: unknown gene and UMY_RS08625

37. 1-tetradecanoyl-sn-glycerol 3-phosphate O-acyltransferase (n-C14:0) (AGPAT140), EC 2.3.1.51
   1-tetradecanoyl-sn-glycerol 3-phosphate + Myristoyl-ACP (n-C14:0ACP) => acyl carrier protein + 1,2-ditetradecanoyl-sn-glycerol 3-phosphate  (cytosol)
   Genes: UMY_RS06705

38. Lysophospholipase L1 (2-acylglycerophosphotidate, n-C14:0) (LPLIPAL1A140), EC 3.1.1.5
   1-tetradecanoyl-sn-glycerol 3-phosphate + Water => Glycerol 3-phosphate + proton + tetradecanoate (n-C14:0)  (cytosol)
   Genes: UMY_RS04460

39. glycerol-3-phosphate acyltransferase (C14:1) (G3PAT141), EC 2.3.1.15
   Glycerol 3-phosphate + cis-tetradec-7-enoyl-[acyl-carrier protein] (n-C14:1) => 1-tetradec-7-enoyl-sn-glycerol 3-phosphate + acyl carrier protein  (cytosol)
   Genes: unknown gene and UMY_RS08625

40. 1-tetradec-7-enoyl-sn-glycerol 3-phosphate O-acyltransferase (n-C14:1) (AGPAT141), EC 2.3.1.51
   1-tetradec-7-enoyl-sn-glycerol 3-phosphate + cis-tetradec-7-enoyl-[acyl-carrier protein] (n-C14:1) => acyl carrier protein + 1,2-ditetradec-7-enoyl-sn-glycerol 3-phosphate  (cytosol)
   Genes: UMY_RS06705

41. CDP-diacylglycerol synthetase (n-C14:1) (DASYN141), EC 2.7.7.41
   CTP + proton + 1,2-ditetradec-7-enoyl-sn-glycerol 3-phosphate => CDP-1,2-ditetradec-7-enoylglycerol + Diphosphate  (cytosol)
   Genes: UMY_RS05950

42. Phosphatidylglycerol synthase (n-C14:1) (PGSA141), EC 2.7.8.5
   CDP-1,2-ditetradec-7-enoylglycerol + Glycerol 3-phosphate => CMP + proton + Phosphatidylglycerophosphate (ditetradec-7-enoyl, n-C14:1)  (cytosol)
   Genes: UMY_RS08805

43. Lysophospholipase L1 (2-acylglycerophosphotidate, n-C14:1) (LPLIPAL1A141), EC 3.1.1.5
   1-tetradec-7-enoyl-sn-glycerol 3-phosphate + Water => Glycerol 3-phosphate + proton + tetradecenoate (n-C14:1)  (cytosol)
   Genes: UMY_RS04460

44. glycerol-3-phosphate acyltransferase (C16:0) (G3PAT160), EC 2.3.1.15
   Glycerol 3-phosphate + Palmitoyl-ACP (n-C16:0ACP) => 1-hexadecanoyl-sn-glycerol 3-phosphate + acyl carrier protein  (cytosol)
   Genes: UMY_RS08625 and unknown gene

45. palmitoyl-1-acylglycerol-3-phosphate O-acyltransferase (ACOAAGPAT160), EC 2.3.1.51
   1-hexadecanoyl-sn-glycerol 3-phosphate + Palmitoyl-CoA (n-C16:0CoA) => Coenzyme A + 1,2-dihexadecanoyl-sn-glycerol 3-phosphate  (cytosol)
   Genes: UMY_RS06705

46. CDP-diacylglycerol synthetase (n-C16:0) (DASYN160), EC 2.7.7.41
   CTP + proton + 1,2-dihexadecanoyl-sn-glycerol 3-phosphate => CDP-1,2-dihexadecanoylglycerol + Diphosphate  (cytosol)
   Genes: UMY_RS05950

47. Phosphatidylglycerol synthase (n-C16:0) (PGSA160), EC 2.7.8.5
   CDP-1,2-dihexadecanoylglycerol + Glycerol 3-phosphate => CMP + proton + Phosphatidylglycerophosphate (dihexadecanoyl, n-C16:0)  (cytosol)
   Genes: UMY_RS08805

48. 1-hexadecanoyl-sn-glycerol 3-phosphate O-acyltransferase (n-C16:0) (AGPAT160), EC 2.3.1.51
   1-hexadecanoyl-sn-glycerol 3-phosphate + Palmitoyl-ACP (n-C16:0ACP) => acyl carrier protein + 1,2-dihexadecanoyl-sn-glycerol 3-phosphate  (cytosol)
   Genes: UMY_RS06705

49. Lysophospholipase L1 (2-acylglycerophosphotidate, n-C16:0) (LPLIPAL1A160), EC 3.1.1.5
   1-hexadecanoyl-sn-glycerol 3-phosphate + Water => Glycerol 3-phosphate + proton + Hexadecanoate (n-C16:0)  (cytosol)
   Genes: UMY_RS04460

50. glycerol-3-phosphate acyltransferase (C16:1) (G3PAT161), EC 2.3.1.15
   Glycerol 3-phosphate + cis-hexadec-9-enoyl-[acyl-carrier protein] (n-C16:1) => 1-hexadec-9-enoyl-sn-glycerol 3-phosphate + acyl carrier protein  (cytosol)
   Genes: UMY_RS08625 and unknown gene

51. 1-hexadec-7-enoyl-sn-glycerol 3-phosphate O-acyltransferase (n-C16:1) (AGPAT161), EC 2.3.1.51
   1-hexadec-9-enoyl-sn-glycerol 3-phosphate + cis-hexadec-9-enoyl-[acyl-carrier protein] (n-C16:1) => acyl carrier protein + 1,2-dihexadec-9-enoyl-sn-glycerol 3-phosphate  (cytosol)
   Genes: UMY_RS06705

52. CDP-diacylglycerol synthetase (n-C16:1) (DASYN161), EC 2.7.7.41
   CTP + proton + 1,2-dihexadec-9-enoyl-sn-glycerol 3-phosphate => CDP-1,2-dihexadec-9-enoylglycerol + Diphosphate  (cytosol)
   Genes: UMY_RS05950

53. Phosphatidylglycerol synthase (n-C16:1) (PGSA161), EC 2.7.8.5
   CDP-1,2-dihexadec-9-enoylglycerol + Glycerol 3-phosphate => CMP + proton + Phosphatidylglycerophosphate (dihexadec-9-enoyl, n-C16:1)  (cytosol)
   Genes: UMY_RS08805

54. Lysophospholipase L1 (2-acylglycerophosphotidate, n-C16:1) (LPLIPAL1A161), EC 3.1.1.5
   1-hexadec-9-enoyl-sn-glycerol 3-phosphate + Water => Glycerol 3-phosphate + proton + Hexadecenoate (n-C16:1)  (cytosol)
   Genes: UMY_RS04460

55. glycerol-3-phosphate acyltransferase (C18:0) (G3PAT180), EC 2.3.1.15
   Glycerol 3-phosphate + Octadecanoyl-ACP (n-C18:0ACP) => 1-octadecanoyl-sn-glycerol 3-phosphate + acyl carrier protein  (cytosol)
   Genes: UMY_RS08625 and unknown gene

56. 1-octadecanoyl-sn-glycerol 3-phosphate O-acyltransferase (n-C18:0) (AGPAT180), EC 2.3.1.51
   1-octadecanoyl-sn-glycerol 3-phosphate + Octadecanoyl-ACP (n-C18:0ACP) => acyl carrier protein + 1,2-dioctadecanoyl-sn-glycerol 3-phosphate  (cytosol)
   Genes: UMY_RS06705

57. Phosphatidate phosphatase (n-C18:0) (PAPA180), EC 3.1.3.4
   Water + 1,2-dioctadecanoyl-sn-glycerol 3-phosphate => 1,2-Diacyl-sn-glycerol (dioctadecanoyl, n-C18:0) + hydrogenphosphate  (cytosol)

58. diacylglycerol kinase (n-C18:0) (DAGK180), EC 2.7.1.107
   1,2-Diacyl-sn-glycerol (dioctadecanoyl, n-C18:0) + ATP => ADP + proton + 1,2-dioctadecanoyl-sn-glycerol 3-phosphate  (cytosol)
   Genes: UMY_RS05560

59. Lysophospholipase L1 (2-acylglycerophosphotidate, n-C18:0) (LPLIPAL1A180), EC 3.1.1.5
   1-octadecanoyl-sn-glycerol 3-phosphate + Water => Glycerol 3-phosphate + proton + octadecanoate (n-C18:0)  (cytosol)
   Genes: UMY_RS04460

60. glycerol-3-phosphate acyltransferase (C18:1) (G3PAT181), EC 2.3.1.15
   Glycerol 3-phosphate + cis-octadec-11-enoyl-[acyl-carrier protein] (n-C18:1) => 1-octadec-11-enoyl-sn-glycerol 3-phosphate + acyl carrier protein  (cytosol)
   Genes: unknown gene and UMY_RS08625

61. 1-octadec-7-enoyl-sn-glycerol 3-phosphate O-acyltransferase (n-C18:1) (AGPAT181), EC 2.3.1.51
   1-octadec-11-enoyl-sn-glycerol 3-phosphate + cis-octadec-11-enoyl-[acyl-carrier protein] (n-C18:1) => acyl carrier protein + 1,2-dioctadec-11-enoyl-sn-glycerol 3-phosphate  (cytosol)
   Genes: UMY_RS06705

62. CDP-diacylglycerol synthetase (n-C18:1) (DASYN181), EC 2.7.7.41
   CTP + proton + 1,2-dioctadec-11-enoyl-sn-glycerol 3-phosphate => CDP-1,2-dioctadec-11-enoylglycerol + Diphosphate  (cytosol)
   Genes: UMY_RS05950

63. Phosphatidylglycerol synthase (n-C18:1) (PGSA181), EC 2.7.8.5
   CDP-1,2-dioctadec-11-enoylglycerol + Glycerol 3-phosphate => CMP + proton + Phosphatidylglycerophosphate (dioctadec-11-enoyl, n-C18:1)  (cytosol)
   Genes: UMY_RS08805

64. Lysophospholipase L1 (2-acylglycerophosphotidate, n-C18:1) (LPLIPAL1A181), EC 3.1.1.5
   1-octadec-11-enoyl-sn-glycerol 3-phosphate + Water => Glycerol 3-phosphate + proton + octadecenoate (n-C18:1)  (cytosol)
   Genes: UMY_RS04460

65. anteisopentadecanoyl-glycerol-3-phosphate O-acyltransferase (G3PATAI15), EC 2.3.1.15
   fa4coa,Anteiso-C15:0 CoA Anteisopentadecanoyl-CoA + Glycerol 3-phosphate + proton => 1-anteisopentadecanoyl-sn-glycerol 3-phosphate (12-methyl-tetradecanoyl, anteiso-C15) + Coenzyme A  (cytosol)
   Genes: UMY_RS08625 and unknown gene

66. anteisopentadecanoyl-1-acylglycerol-3-phosphate O-acyltransferase (ACOAAGPATAI15), EC 2.3.1.51
   1-anteisopentadecanoyl-sn-glycerol 3-phosphate (12-methyl-tetradecanoyl, anteiso-C15) + fa4coa,Anteiso-C15:0 CoA Anteisopentadecanoyl-CoA => Coenzyme A + proton + 1,2-dianteisopentadecanoyl-sn-glycerol 3-phosphate (12-methyl-tetradecanoyl, anteiso-C15)  (cytosol)
   Genes: UMY_RS06705

67. anteisopentadecanoyl-phosphatidate cytidylyltransferase (DASYNAI15), EC 2.7.7.41
   CTP + proton + 1,2-dianteisopentadecanoyl-sn-glycerol 3-phosphate (12-methyl-tetradecanoyl, anteiso-C15) => CDP-1,2-dianteisopentadecanoylglycerol (12-methyl-tetradecanoyl, anteiso-C15) + Diphosphate  (cytosol)
   Genes: UMY_RS05950

68. anteisopentadecanoyl-CDPdiacylglycerolsn-glycerol-3-phosphate 3-phosphatidyltransferase (PGSAAI15), EC 2.7.8.5
   CDP-1,2-dianteisopentadecanoylglycerol (12-methyl-tetradecanoyl, anteiso-C15) + Glycerol 3-phosphate => CMP + proton + Phosphatidylglycerophosphate (12-methyl-tetradecanoyl, anteiso-C15)  (cytosol)
   Genes: UMY_RS08805

69. anteisoheptadecanoyl-glycerol-3-phosphate O-acyltransferase (G3PATAI17), EC 2.3.1.15
   fa12coa,Anteiso-C17:0 CoA Anteisoheptadecanoyl-CoA + Glycerol 3-phosphate => 1-anteisoheptadecanoyl-sn-glycerol 3-phosphate (14-methyl-hexadecanoyl, anteiso-C17) + Coenzyme A  (cytosol)
   Genes: UMY_RS08625 and unknown gene

70. anteisoheptadecanoyl-1-acylglycerol-3-phosphate O-acyltransferase (ACOAAGPATAI17), EC 2.3.1.51
   1-anteisoheptadecanoyl-sn-glycerol 3-phosphate (14-methyl-hexadecanoyl, anteiso-C17) + fa12coa,Anteiso-C17:0 CoA Anteisoheptadecanoyl-CoA => Coenzyme A + 1,2-dianteisoheptadecanoyl-sn-glycerol 3-phosphate (14-methyl-hexadecanoyl, anteiso-C17)  (cytosol)
   Genes: UMY_RS06705

71. anteisoheptadecanoyl-phosphatidate cytidylyltransferase (DASYNAI17), EC 2.7.7.41
   CTP + proton + 1,2-dianteisoheptadecanoyl-sn-glycerol 3-phosphate (14-methyl-hexadecanoyl, anteiso-C17) => CDP-1,2-dianteisoheptadecanoylglycerol (14-methyl-hexadecanoyl, anteiso-C17) + Diphosphate  (cytosol)
   Genes: UMY_RS05950

72. anteisoheptadecanoyl-CDPdiacylglycerolsn-glycerol-3-phosphate 3-phosphatidyltransferase (PGSAAI17), EC 2.7.8.5
   CDP-1,2-dianteisoheptadecanoylglycerol (14-methyl-hexadecanoyl, anteiso-C17) + Glycerol 3-phosphate => CMP + proton + Phosphatidylglycerophosphate (14-methyl-hexadecanoyl, anteiso-C17)  (cytosol)
   Genes: UMY_RS08805

73. anteisoheptadecanoyl-Phosphatidylglycerophosphate phosphohydrolase (PGPPAI17), EC 3.1.3.27
   Water + Phosphatidylglycerophosphate (14-methyl-hexadecanoyl, anteiso-C17) => Phosphatidylglycerol (14-methyl-hexadecanoyl, anteiso-C17) + hydrogenphosphate  (cytosol)

74. anteisoheptadecanoyl-CDPdiacylglycerol-serine O-phosphatidyltransferase (PSSAAI17), EC 2.7.8.8
   CDP-1,2-dianteisoheptadecanoylglycerol (14-methyl-hexadecanoyl, anteiso-C17) + L-serine => CMP + proton + Phosphatidylserine (14-methyl-hexadecanoyl, anteiso-C17)  (cytosol)

75. anteisoheptadecanoyl-phosphatidylserine decarboxylase (PSDAI17), EC 4.1.1.65
   proton + Phosphatidylserine (14-methyl-hexadecanoyl, anteiso-C17) => Carbon dioxide + Phosphatidylethanolamine (14-methyl-hexadecanoyl, anteiso-C17)  (cytosol)

76. anteisoheptadecanoyl-phosphatidic acid phosphatase (PAAI17P), EC 3.1.3.4
   Water + 1,2-dianteisoheptadecanoyl-sn-glycerol 3-phosphate (14-methyl-hexadecanoyl, anteiso-C17) => 1,2-Dianteisoheptadecanoyl-sn-glycerol + hydrogenphosphate  (cytosol)

77. anteisoheptadecanoyl-UDP-glucosyltransferase (monoglucosyl) (AIHDUDPMG)
   1,2-Dianteisoheptadecanoyl-sn-glycerol + UDPglucose <=> proton + Monoglucosyl-1,2 dianteisoheptadecanoylglycerol + UDP  (cytosol)

78. anteisoheptadecanoyl-UDP-glucosyltransferase (diglucosyl) (AIHDUPDG)
   Monoglucosyl-1,2 dianteisoheptadecanoylglycerol + UDPglucose <=> Diglucosyl-1,2 dianteisoheptadecanoylglycerol + proton + UDP  (cytosol)

79. anteisoheptadecanoyl-Diacylglycerol kinase (IAHDGK), EC 2.7.1.107
   1,2-Dianteisoheptadecanoyl-sn-glycerol + ATP => ADP + proton + 1,2-dianteisoheptadecanoyl-sn-glycerol 3-phosphate (14-methyl-hexadecanoyl, anteiso-C17)  (cytosol)
   Genes: UMY_RS05560

80. isotetradecanoyl-glycerol-3-phosphate O-acyltransferase (G3PATI14), EC 2.3.1.15
   Glycerol 3-phosphate + proton + fa1coa,Iso-C14:0 CoA Isotetradecanoyl-CoA => 1-isotetradecanoyl-sn-glycerol 3-phosphate (12-methyl-tridecanoyl, iso-C14) + Coenzyme A  (cytosol)
   Genes: UMY_RS08625 and unknown gene